Organism: Homo sapiens
Category: Metabolic

Description
A triglyceride (TG, triacylglycerol, TAG, or triacylglyceride) is an ester derived from glycerol and three fatty acids. Triglycerides are the main constituents of body fat in humans and other animals, as well as vegetable fat. They are also present in the blood to enable the bidirectional transference of adipose fat and blood glucose from the liver, and are a major component of human skin oils. (Wikipedia) De novo biosynthesis of triglycerides is also known as the phosphatidic acid pathway, and it is mainly associated with the liver and adipose tissue. All membrane-localized enzymes are coloured dark green in the image. First, dihydroxyacetone phosphate (or glycerone phosphate) from glycolysis is used by the cytosolic enzyme glycerol-3-phosphate dehydrogenase [NAD(+)] to synthesize sn-glycerol 3-phosphate. Second, the mitochondrial outer membrane enzyme glycerol-3-phosphate acyltransferase esterifies an acyl-group to the sn-1 position of sn-glycerol 3-phosphate to form 1-acyl-sn-glycerol 3-phosphate (lysophosphatidic acid or LPA). The next three steps are localized to the endoplasmic reticulum membrane. The enzyme 1-acyl-sn-glycerol-3-phosphate acyltransferase converts LPA into phosphatidic acid (1,2-diacyl-sn-glycerol 3-phosphate) by esterifying an acyl-group to the sn-2 position of the glycerol backbone. Next, magnesium-dependent phosphatidate phosphatase catalyzes the conversion of phosphatidic acid into diacylglycerol. Last, the enzyme diacylglycerol O-acyltransferase synthesizes triacylglycerol from diacylglycerol and a fatty acyl-CoA.

Reactions
1. NADH + Dihydroxyacetone phosphate + Hydrogen Ion => NAD + Glycerol 3-phosphate; catalysed by Glycerol-3-phosphate dehydrogenase [NAD(+)], cytoplasmic (GPD1)
2. Meadoyl-CoA + Glycerol 3-phosphate => Coenzyme A + LPA(20:3(5Z,8Z,11Z)/0:0); catalysed by Glycerol-3-phosphate acyltransferase 1, mitochondrial (GPAM)
3. LPA(20:3(5Z,8Z,11Z)/0:0) + Eicosatetraenoyl-CoA => Coenzyme A + PA(20:3(5Z,8Z,11Z)/20:4(8Z,11Z,14Z,17Z)); catalysed by 1-acyl-sn-glycerol-3-phosphate acyltransferase alpha (AGPAT1)
4. Water + PA(20:3(5Z,8Z,11Z)/20:4(8Z,11Z,14Z,17Z)) => DG(20:3(5Z,8Z,11Z)/20:4(8Z,11Z,14Z,17Z)/0:0) + Phosphate; catalysed by Phosphatidate phosphatase LPIN1 (LPIN1)
5. Dihomo-gamma-Linolenoyl-CoA + DG(20:3(5Z,8Z,11Z)/20:4(8Z,11Z,14Z,17Z)/0:0) => Coenzyme A + TG(20:3(5Z,8Z,11Z)/20:4(8Z,11Z,14Z,17Z)/20:3(8Z,11Z,14Z)); catalysed by Diacylglycerol O-acyltransferase 1 (DGAT1)

Linked pathways
Glycolysis via Dihydroxyacetone phosphate

Proteins
Glycerol-3-phosphate acyltransferase 1, mitochondrial (GPAM, Q9HCL2); Glycerol-3-phosphate dehydrogenase [NAD(+)], cytoplasmic (GPD1, P21695); 1-acyl-sn-glycerol-3-phosphate acyltransferase alpha (AGPAT1, Q99943); Diacylglycerol O-acyltransferase 1 (DGAT1, O75907); Phosphatidate phosphatase LPIN1 (LPIN1, Q14693)

Metabolites
Coenzyme A; DG(20:3(5Z,8Z,11Z)/20:4(8Z,11Z,14Z,17Z)/0:0); Dihomo-gamma-Linolenoyl-CoA; Dihydroxyacetone phosphate; Eicosatetraenoyl-CoA; Glycerol 3-phosphate; Hydrogen Ion; LPA(20:3(5Z,8Z,11Z)/0:0); Meadoyl-CoA; NAD; NADH; PA(20:3(5Z,8Z,11Z)/20:4(8Z,11Z,14Z,17Z)); Phosphate; TG(20:3(5Z,8Z,11Z)/20:4(8Z,11Z,14Z,17Z)/20:3(8Z,11Z,14Z)); Water

References
PMID 18238778, PMID 21873652, PMID 16214399, PMID 8944226, PMID 24549054, PMID 7772607, PMID 14702039, PMID 17974005

Pathway: De Novo Triacylglycerol Biosynthesis TG(20:3(5Z,8Z,11Z)/20:4(8Z,11Z,14Z,17Z)/20:3(8Z,11Z,14Z)) (SMP0034923, PW035825)